# De Novo Triacylglycerol Biosynthesis TG(i-24:0/10:0/i-13:0) (SMP0042469, PW043373)

Organism: Homo sapiens
Category: Metabolic

## Description
A triglyceride (TG, triacylglycerol, TAG, or triacylglyceride) is an ester derived from glycerol and three fatty acids. Triglycerides are the main constituents of body fat in humans and other animals, as well as vegetable fat. They are also present in the blood to enable the bidirectional transference of adipose fat and blood glucose from the liver, and are a major component of human skin oils. (Wikipedia) De novo biosynthesis of triglycerides is also known as the phosphatidic acid pathway, and it is mainly associated with the liver and adipose tissue. All membrane-localized enzymes are coloured dark green in the image. First, dihydroxyacetone phosphate (or glycerone phosphate) from glycolysis is used by the cytosolic enzyme glycerol-3-phosphate dehydrogenase [NAD(+)] to synthesize sn-glycerol 3-phosphate. Second, the mitochondrial outer membrane enzyme glycerol-3-phosphate acyltransferase esterifies an acyl-group to the sn-1 position of sn-glycerol 3-phosphate to form 1-acyl-sn-glycerol 3-phosphate (lysophosphatidic acid or LPA). The next three steps are localized to the endoplasmic reticulum membrane. The enzyme 1-acyl-sn-glycerol-3-phosphate acyltransferase converts LPA into phosphatidic acid (1,2-diacyl-sn-glycerol 3-phosphate) by esterifying an acyl-group to the sn-2 position of the glycerol backbone. Next, magnesium-dependent phosphatidate phosphatase catalyzes the conversion of phosphatidic acid into diacylglycerol. Last, the enzyme diacylglycerol O-acyltransferase synthesizes triacylglycerol from diacylglycerol and a fatty acyl-CoA.

## Reactions and transport
1. NADH + Dihydroxyacetone phosphate + Hydrogen Ion => NAD + Glycerol 3-phosphate; catalysed by Glycerol-3-phosphate dehydrogenase [NAD(+)], cytoplasmic (GPD1)
2. Isotetracosanoyl-CoA + Glycerol 3-phosphate => Coenzyme A + LPA(i-24:0/0:0); catalysed by Glycerol-3-phosphate acyltransferase 1, mitochondrial (GPAM)
3. LPA(i-24:0/0:0) + Decanoyl-CoA => Coenzyme A + PA(i-24:0/10:0); catalysed by 1-acyl-sn-glycerol-3-phosphate acyltransferase alpha (AGPAT1)
4. Water + PA(i-24:0/10:0) => DG(i-24:0/10:0/0:0) + Phosphate; catalysed by Phosphatidate phosphatase LPIN1 (LPIN1)
5. DG(i-24:0/10:0/0:0) + Isotridecanoyl-CoA => Coenzyme A + TG(i-24:0/10:0/i-13:0); catalysed by Diacylglycerol O-acyltransferase 1 (DGAT1)

## Linked pathways
Glycolysis via Dihydroxyacetone phosphate

## Proteins
Glycerol-3-phosphate acyltransferase 1, mitochondrial (GPAM, Q9HCL2); Glycerol-3-phosphate dehydrogenase [NAD(+)], cytoplasmic (GPD1, P21695); 1-acyl-sn-glycerol-3-phosphate acyltransferase alpha (AGPAT1, Q99943); Diacylglycerol O-acyltransferase 1 (DGAT1, O75907); Phosphatidate phosphatase LPIN1 (LPIN1, Q14693)

## Metabolites
Coenzyme A; DG(i-24:0/10:0/0:0); Decanoyl-CoA; Dihydroxyacetone phosphate; Glycerol 3-phosphate; Hydrogen Ion; Isotetracosanoyl-CoA; Isotridecanoyl-CoA; LPA(i-24:0/0:0); NAD; NADH; PA(i-24:0/10:0); Phosphate; TG(i-24:0/10:0/i-13:0); Water

## References
PMID 18238778, PMID 21873652, PMID 16214399, PMID 8944226, PMID 24549054, PMID 7772607, PMID 14702039, PMID 17974005